Glyoxylate and dicarboxylate metabolism in Saccharomyces cerevisiae S288C
Subsystem of Model Exported from COBRA Toolbox (hongzhonglu/yeast_GEM_multi_omics_analysis), a genome-scale metabolic model of Saccharomyces cerevisiae S288C. It holds 7 reactions and 3 genes.

1. catalase
   2 hydrogen peroxide => 2 H2O + oxygen  (cytoplasm)
   Genes: CTT1 [YGR088W]
   Note: KEGG ID curated (PR #220)

2. formate dehydrogenase
   formate + NAD => CO2 + NADH  (cytoplasm)
   Genes: FDH1 [YOR388C]

3. isocitrate lyase
   isocitrate => glyoxylate + succinate  (cytoplasm)
   Genes: ICL1 [YER065C]

4. 3-oxalomalate glyoxylate-lyase (oxaloacetate-forming)
   3-oxalomalate(3-) <=> glyoxylate + oxaloacetate  (cytoplasm)

5. seed:rxn00681
   CoA + H+ + 2-hydroxyglutarate <=> glyoxylate + H2O + propionyl-CoA  (cytoplasm)
   Note: metabolites observed in metabolomics data (PR #156) | model.S(400,3932) curated (PR #222) | model.S(601,3932) curated (PR #222) | model.S(610,3932) curated (PR #222)

6. malate/beta-methylmalate synthase
   glyoxylate + H2O + propionyl-CoA => CoA + H+ + (2R,3S)-3-methylmalate  (cytoplasm)
   Note: metabolites observed in metabolomics data (PR #156)

7. 2-phosphoglycolate phosphohydrolase
   H2O + 2-phosphoglycolate => phosphate + glycolate  (cytoplasm)

Genes: CTT1, FDH1, ICL1